# Protein export - Borreliella burgdorferi CA382
KEGG pathway bbur03060
Organism: Borreliella burgdorferi CA382 (Prokaryotes > Bacteria > Spirochaetota > Borreliella)
Projected from a reference pathway through KEGG orthologs, so not all of it need apply to this organism.
Class: Genetic Information Processing > Folding, sorting and degradation

## Genes
secY (L144_02430): preprotein translocase subunit SecY [K03076]
secE (L144_01940): preprotein translocase subunit SecE [K03073]
secG (L144_00270): preprotein translocase subunit SecG [K03075]
secD (L144_03200): preprotein translocase subunit SecD [K03072]
secF (L144_03205): preprotein translocase subunit SecF [K03074]
L144_03195: protein translocase subunit YajC [K03210]
L144_02155: membrane protein insertase [K03217]
L144_00760: preprotein translocase subunit SecA [K03070; EC 7.4.2.8]
L144_03410: signal recognition particle protein [K03106; EC 3.6.5.4]
L144_00380: signal recognition particle-docking protein FtsY [K03110]
L144_00160: signal peptidase I [K03100; EC 3.4.21.89]
L144_00165: signal peptidase I [K03100; EC 3.4.21.89]
L144_01295: signal peptidase I [K03100; EC 3.4.21.89]
lspA (L144_02290): signal peptidase II [K03101; EC 3.4.23.36]
